Generated by homology with MetaCyc database (JunGeng/Microbiota-D3), a genome-scale metabolic model of Ligilactobacillus salivarius UCC118: subsystems with one or two reactions (part 1 of 4)

pyruvate fermentation to lactate
- (S)-lactate + NAD+ <=> NADH + H+ + pyruvate in the system. L-lactate dehydrogenase (EC 1.1.1.27), encoded by YP_536250.1 or YP_536485.1.

CMP-legionaminate biosynthesis I
- beta-D-fructofuranose 6-phosphate + L-glutamine <=> D-Glucosamine phosphate + L-glutamate in the system. glutamine:fructose-6-phosphate amidotransferase;D-glucosamine-6-phosphate synthase;glutaminemdashfructose-6-phosphate transaminase;glucosamine:fructose-6-phosphate aminotransferase;L-glutaminemdashD-fructose-6-phosphate aminotransferase;glucosamine-fructose-6-phosphate aminotransferase (EC 2.6.1.16), encoded by YP_536512.1.
- D-Glucosamine phosphate <=> alpha-D-glucosamine 1-phosphate in the system. phosphoglucosamine mutase (EC 5.4.2.10), encoded by YP_536035.1.

UDP-N-acetyl-D-galactosamine biosynthesis III
- D-glucose-6-phosphate <=> beta-D-fructofuranose 6-phosphate in the system. phosphohexose isomerase;phosphoglucose isomerase;glucose-6-phosphate isomerase;Glucose-6-phosphate isomerase;glucose 6-phosphate isomerase (EC 5.3.1.9), encoded by YP_535356.1.
- beta-D-fructofuranose 6-phosphate + L-glutamine <=> D-Glucosamine phosphate + L-glutamate in the system. glutamine:fructose-6-phosphate amidotransferase;D-glucosamine-6-phosphate synthase;glutaminemdashfructose-6-phosphate transaminase;glucosamine:fructose-6-phosphate aminotransferase;L-glutaminemdashD-fructose-6-phosphate aminotransferase;glucosamine-fructose-6-phosphate aminotransferase (EC 2.6.1.16), encoded by YP_536512.1.

butanol and isobutanol biosynthesis (engineered)
- butan-1-ol + NAD+ <=> butan-1-al + NADH + H+ in the system. butanol dehydrogenase;butyraldehyde reductase, encoded by YP_536790.1.

L-glutamate degradation V (via hydroxyglutarate)
- NAD+ + (R)-2-hydroxyglutarate <=> 2-oxoglutarate + NADH + H+ in the system. 2-oxoglutarate reductase;2-oxoglutarate reductase ((R)-2-hydroxyglutarate-forming) (EC 1.1.1.399), encoded by YP_534996.1.
- 2 acetyl-CoA <=> acetoacetyl-CoA + coenzyme A in the system. acetyl-CoA C-acetyltransferase;acetoacetyl-CoA thiolase;acetyl-CoA acetyltransferase;acetoacetyl-CoA beta-ketothiolase (EC 2.3.1.9), encoded by YP_535122.1.

mono-trans, poly-cis decaprenyl phosphate biosynthesis
- isopentenyl diphosphate <=> dimethylallyl diphosphate in the system. isopentenyl-diphosphate Delta-isomerase;isopentenyl-diphosphate delta-isomerase;isopentenyl diphosphate isomerase;isopentenyl pyrophosphate isomerase;IPP isomerase (EC 5.3.3.2), encoded by YP_535575.1.
- dimethylallyl diphosphate + isopentenyl diphosphate => geranyl diphosphate + diphosphate in the system. geranyl pyrophosphate synthase;dimethylallyltransferase;geranylpyrophosphate synthase;geranyl diphosphate synthase;dimethylallyltranstransferase (EC 2.5.1.1), encoded by YP_535428.1.

inosine 5'-phosphate degradation
- IMP + NAD+ + H2O <=> NADH + H+ + XMP in the system. IMP dehydrogenase;inosine-5'-monophosphate dehydrogenase;inosine 5'-monophosphate dehydrogenase (EC 1.1.1.205), encoded by YP_536339.1.

adenine and adenosine salvage III
- hypoxanthine + 5-phospho-alpha-D-ribose 1-diphosphate => IMP + diphosphate in the system. hypoxanthine phosphoribosyltransferase (EC 2.4.2.8), encoded by YP_536242.1.

L-serine biosynthesis II
- (R)-glycerate + NAD(P)+ <=> NADH-P-OR-NOP + hydroxypyruvate + H+ in the system. hydroxypyruvate reductase;hydroxypyruvate oxidoreductase;hydroxypyruvate reductase Me (EC 1.1.1.81), encoded by YP_535990.1.

[2Fe-2S] iron-sulfur cluster biosynthesis
- L-cysteine + -Cys- => L-alanine + 3-disulfanylalanine residue in the system. cysteine desulfurase;L-cysteine desulfurase (EC 2.8.1.7), encoded by YP_535753.1 or YP_535965.1.

ferrichrome A biosynthesis
- acetoacetyl-CoA + acetyl-CoA + H2O <=> (S)-3-hydroxy-3-methylglutaryl-CoA + coenzyme A + H+ in the system. hydroxymethylglutaryl CoA synthase;hydroxymethylglutaryl-CoA synthase;hydroxymethyl glutaryl-CoA synthase (EC 2.3.3.10), encoded by YP_535418.1.

L-methionine biosynthesis II (plants)
- ATP + L-homoserine => ADP + O-phospho-L-homoserine + H+ in the system. homoserine kinase (EC 2.7.1.39), encoded by YP_536405.1.

L-threonine biosynthesis
- ATP + L-homoserine => ADP + O-phospho-L-homoserine + H+ in the system. homoserine kinase (EC 2.7.1.39), encoded by YP_536405.1.
- O-phospho-L-homoserine + H2O => phosphate + L-threonine in the system. threonine synthase (EC 4.2.3.1), encoded by YP_536408.1.

L-homocysteine biosynthesis
- acetyl-CoA + L-homoserine <=> coenzyme A + O-acetyl-L-homoserine in the system. homoserine O-acetyltransferase (EC 2.3.1.31), encoded by YP_536602.1.

tetrahydromethanopterin biosynthesis
- 4-(beta-D-ribofuranosyl)-N-succinylaminobenzene 5'-phosphate => 4-(beta-D-ribofuranosyl)aminobenzene-5'-phosphate + fumarate in the system. 4-(beta-D-ribofuranosyl)-N-succinylaminobenzene 5'-phosphate lyase, encoded by YP_535409.1.

guanine and guanosine salvage
- guanine + 5-phospho-alpha-D-ribose 1-diphosphate => GMP + diphosphate in the system. guanine phosphoribosyltransferase (EC 2.4.2.8), encoded by YP_536242.1.

guanine and guanosine salvage II
- guanine + 5-phospho-alpha-D-ribose 1-diphosphate => GMP + diphosphate in the system. guanine phosphoribosyltransferase (EC 2.4.2.8), encoded by YP_536242.1.

S-methyl-5-thio-alpha-D-ribose 1-phosphate degradation I
- 4-(methylsulfanyl)-2-oxobutanoate + L-glutamine <=> 2-oxoglutaramate + L-methionine in the system. 2-oxo-4-methylthiobutanoate-glutamine aminotransferase;2-oxo-4-methylthiobutanoate aminotransferase, encoded by YP_536814.1.
- 2-oxoglutaramate + H2O => 2-oxoglutarate + ammonium in the system. 2-oxoglutaramate amidase;2-oxoglutaramate omega-amidase;2-ketoglutaramate amidase (EC 3.5.1.111), encoded by YP_536815.1. PMID 21288482.

tRNA-uridine 2-thiolation (yeast mitochondria)
- an oxidized electron carrier + glycine + GTP + (-)CH2H4folate + H2O + a tRNA uridine34 => DIHYDROFOLATE-GLU-N + A(H2) + GDP + 2 H+ + phosphate + 5-carbo-me-ami-me-ur-34-tRNALeu in the system. 5-carboxymethylaminomethyluridineuridine-[tRNA] synthase;5-carboxymethylaminomethyluridine-tRNA synthase, encoded by YP_535024.1.
- L-cysteine + -Cys- => L-alanine + C15812 in the system. cysteine desulfurase;L-cysteine:[protein cysteine] sulfurtransferase, encoded by YP_535965.1.

(3R)-linalool biosynthesis
- dimethylallyl diphosphate + isopentenyl diphosphate => geranyl diphosphate + diphosphate in the system. geranyl pyrophosphate synthase;dimethylallyltransferase;geranylpyrophosphate synthase;geranyl diphosphate synthase;dimethylallyltranstransferase (EC 2.5.1.1), encoded by YP_535428.1.

(3S)-linalool biosynthesis
- dimethylallyl diphosphate + isopentenyl diphosphate => geranyl diphosphate + diphosphate in the system. geranyl pyrophosphate synthase;dimethylallyltransferase;geranylpyrophosphate synthase;geranyl diphosphate synthase;dimethylallyltranstransferase (EC 2.5.1.1), encoded by YP_535428.1.

geranyl diphosphate biosynthesis
- dimethylallyl diphosphate + isopentenyl diphosphate => geranyl diphosphate + diphosphate in the system. geranyl pyrophosphate synthase;dimethylallyltransferase;geranylpyrophosphate synthase;geranyl diphosphate synthase;dimethylallyltranstransferase (EC 2.5.1.1), encoded by YP_535428.1.

ipsdienol biosynthesis
- dimethylallyl diphosphate + isopentenyl diphosphate => geranyl diphosphate + diphosphate in the system. geranyl pyrophosphate synthase;dimethylallyltransferase;geranylpyrophosphate synthase;geranyl diphosphate synthase;dimethylallyltranstransferase (EC 2.5.1.1), encoded by YP_535428.1.

linalool biosynthesis I
- dimethylallyl diphosphate + isopentenyl diphosphate => geranyl diphosphate + diphosphate in the system. geranyl pyrophosphate synthase;dimethylallyltransferase;geranylpyrophosphate synthase;geranyl diphosphate synthase;dimethylallyltranstransferase (EC 2.5.1.1), encoded by YP_535428.1.

stellatic acid biosynthesis
- dimethylallyl diphosphate + isopentenyl diphosphate => geranyl diphosphate + diphosphate in the system. geranyl pyrophosphate synthase;dimethylallyltransferase;geranylpyrophosphate synthase;geranyl diphosphate synthase;dimethylallyltranstransferase (EC 2.5.1.1), encoded by YP_535428.1.
- isopentenyl diphosphate + geranyl diphosphate => (2E,6E)-farnesyl diphosphate + diphosphate in the system. farnesyl diphosphate synthase;omega,E,E-farnesyl diphosphate synthase;farnesyl pyrophosphate synthase (EC 2.5.1.10), encoded by YP_535428.1.

viridicatumtoxin biosynthesis
- dimethylallyl diphosphate + isopentenyl diphosphate => geranyl diphosphate + diphosphate in the system. geranyl pyrophosphate synthase;dimethylallyltransferase;geranylpyrophosphate synthase;geranyl diphosphate synthase;dimethylallyltranstransferase (EC 2.5.1.1), encoded by YP_535428.1.

L-ascorbate biosynthesis VI (engineered pathway)
- 2,5-didehydro-D-gluconate + NADPH + H+ => 2-keto-L-gulonate + NADP+ in the system. 2,5-didehydrogluconate reductase (2-keto-L-gulonate forming);2,5-diketo-D-gluconate reductase (EC 1.1.1.346), encoded by YP_535047.1 or YP_535216.1. PMID 3597405, 10427017, 9618487.

ketogluconate metabolism
- 2,5-didehydro-D-gluconate + NADPH + H+ => 2-keto-L-gulonate + NADP+ in the system. 2,5-didehydrogluconate reductase (2-keto-L-gulonate forming);2,5-diketo-D-gluconate reductase (EC 1.1.1.346), encoded by YP_535047.1 or YP_535216.1. PMID 3597405, 10427017, 9618487.

folate polyglutamylation
- L-serine + H4PteGlun <=> glycine + (-)CH2H4folate + H2O in the system. serine hydroxymethyltransferase;5,10-methylenetetrahydrofolate:glycine hydroxymethyltransferase (EC 2.1.2.1), encoded by YP_535771.1.
- ATP + formate + H4PteGlun <=> ADP + FORMYL-THF-GLU-N + phosphate in the system. formate--tetrahydrofolate ligase;formate:tetrahydrofolate ligase;formyltetrahydrofolate synthetase;formate:tetrahydropteroylpolyglutamate ligase;formate-tetrahydrofolate ligase (EC 6.3.4.3), encoded by YP_535735.1.

glycine betaine degradation I
- L-serine + H4PteGlun <=> glycine + (-)CH2H4folate + H2O in the system. serine hydroxymethyltransferase;5,10-methylenetetrahydrofolate:glycine hydroxymethyltransferase (EC 2.1.2.1), encoded by YP_535771.1.

glycine betaine degradation II (mammalian)
- L-serine + H4PteGlun <=> glycine + (-)CH2H4folate + H2O in the system. serine hydroxymethyltransferase;5,10-methylenetetrahydrofolate:glycine hydroxymethyltransferase (EC 2.1.2.1), encoded by YP_535771.1.

glycine biosynthesis I
- L-serine + H4PteGlun <=> glycine + (-)CH2H4folate + H2O in the system. serine hydroxymethyltransferase;5,10-methylenetetrahydrofolate:glycine hydroxymethyltransferase (EC 2.1.2.1), encoded by YP_535771.1.

photorespiration
- L-serine + H4PteGlun <=> glycine + (-)CH2H4folate + H2O in the system. serine hydroxymethyltransferase;5,10-methylenetetrahydrofolate:glycine hydroxymethyltransferase (EC 2.1.2.1), encoded by YP_535771.1.

glycerol degradation I
- ATP + glycerol <=> ADP + sn-glycerol 3-phosphate + H+ in the system. glycerol kinase (EC 2.7.1.30), encoded by YP_535010.1.
- ETR-Quinones + sn-glycerol 3-phosphate => glycerone phosphate + ETR-Quinols in the system. glycerol-3-phosphate dehydrogenase (EC 1.1.5.3), encoded by YP_535011.1.

glycerol degradation II
- glycerol + NAD+ <=> dihydroxyacetone + NADH + H+ in the system. glycerol dehydrogenase (EC 1.1.1.6), encoded by YP_534934.1.

glycerol degradation V
- glycerol + NAD+ <=> dihydroxyacetone + NADH + H+ in the system. glycerol dehydrogenase (EC 1.1.1.6), encoded by YP_534934.1.
- dihydroxyacetone + phosphoenolpyruvate => glycerone phosphate + pyruvate in the system. dihydroxyacetone kinase (EC 2.7.1.121), encoded by YP_536517.1 or YP_536518.1 or YP_536519.1.

CDP-diacylglycerol biosynthesis I
- glycerone phosphate + NADH-P-OR-NOP + H+ => sn-glycerol 3-phosphate + NAD(P)+ in the system. glycerol-3-phosphate dehydrogenase (EC 1.1.1.94), encoded by YP_535268.1.
- CTP + 1-acyl-2-hexadecenoyl-sn-glycero-3-phosphate + H+ => CDP-DAG + diphosphate in the system. phosphatidate cytidylyltransferase;CTP:phosphatidate cytidyltransferase;CDP-diacylglycerol synthase (EC 2.7.7.41), encoded by YP_535456.1.

L-Ndelta-acetylornithine biosynthesis
- ATP + L-glutamate => ADP + gamma-L-glutamyl 5-phosphate in the system. glutamate 5-kinase;gamma-glutamyl kinase (EC 2.7.2.11), encoded by YP_536497.1.
- gamma-L-glutamyl 5-phosphate + NADPH + H+ => L-glutamate-5-semialdehyde + NADP+ + phosphate in the system. glutamate-5-semialdehyde dehydrogenase;gamma-glutamyl phosphate reductase (EC 1.2.1.41), encoded by YP_536496.1.

L-citrulline biosynthesis
- ATP + L-glutamate => ADP + gamma-L-glutamyl 5-phosphate in the system. glutamate 5-kinase;gamma-glutamyl kinase (EC 2.7.2.11), encoded by YP_536497.1.
- gamma-L-glutamyl 5-phosphate + NADPH + H+ => L-glutamate-5-semialdehyde + NADP+ + phosphate in the system. glutamate-5-semialdehyde dehydrogenase;gamma-glutamyl phosphate reductase (EC 1.2.1.41), encoded by YP_536496.1.

L-ornithine biosynthesis II
- ATP + L-glutamate => ADP + gamma-L-glutamyl 5-phosphate in the system. glutamate 5-kinase;gamma-glutamyl kinase (EC 2.7.2.11), encoded by YP_536497.1.
- gamma-L-glutamyl 5-phosphate + NADPH + H+ => L-glutamate-5-semialdehyde + NADP+ + phosphate in the system. glutamate-5-semialdehyde dehydrogenase;gamma-glutamyl phosphate reductase (EC 1.2.1.41), encoded by YP_536496.1.

L-glutamate biosynthesis III
- L-glutamate + NADP+ + H2O <=> 2-oxoglutarate + ammonium + NADPH + H+ in the system. glutamate dehydrogenase 1 (NADP-dependent);glutamate dehydrogenase 2 (NADP-dependent);glutamate dehydrogenase (NADP-dependent);L-glutamate:NADP+ oxidoreductase (deaminating) (EC 1.4.1.4), encoded by YP_536187.1.

nitrate reduction V (assimilatory)
- L-glutamate + NADP+ + H2O <=> 2-oxoglutarate + ammonium + NADPH + H+ in the system. glutamate dehydrogenase 1 (NADP-dependent);glutamate dehydrogenase 2 (NADP-dependent);glutamate dehydrogenase (NADP-dependent);L-glutamate:NADP+ oxidoreductase (deaminating) (EC 1.4.1.4), encoded by YP_536187.1.

nitrate reduction VI (assimilatory)
- L-glutamate + NADP+ + H2O <=> 2-oxoglutarate + ammonium + NADPH + H+ in the system. glutamate dehydrogenase 1 (NADP-dependent);glutamate dehydrogenase 2 (NADP-dependent);glutamate dehydrogenase (NADP-dependent);L-glutamate:NADP+ oxidoreductase (deaminating) (EC 1.4.1.4), encoded by YP_536187.1.

partial TCA cycle (obligate autotrophs)
- L-glutamate + NADP+ + H2O <=> 2-oxoglutarate + ammonium + NADPH + H+ in the system. glutamate dehydrogenase 1 (NADP-dependent);glutamate dehydrogenase 2 (NADP-dependent);glutamate dehydrogenase (NADP-dependent);L-glutamate:NADP+ oxidoreductase (deaminating) (EC 1.4.1.4), encoded by YP_536187.1.
- (S)-malate <=> fumarate + H2O in the system. fumarase;fumarate hydratase;fumarase C;fumarase A;fumarase B (EC 4.2.1.2), encoded by YP_536215.1.

glutathione-peroxide redox reactions
- NADPH + glutathione disulfide + H+ => 2 glutathione + NADP+ in the system. glutathione reductase (EC 1.8.1.7), encoded by YP_163806.1.

N-acetylglucosamine degradation I
- alpha-D-glucosamine 6-phosphate + H2O <=> ammonium + beta-D-fructofuranose 6-phosphate in the system. glucosamine 6-phosphate isomerase;glucosamine-6-phosphate deaminase (EC 3.5.99.6), encoded by YP_536352.1.
- N-Acetyl-D-glucosamine 6-phosphate + H2O => acetate + D-Glucosamine phosphate in the system. N-acetylglucosamine-6-phosphate deacetylase (EC 3.5.1.25), encoded by YP_536353.1.

chitin degradation I (archaea)
- alpha-D-glucosamine 6-phosphate + H2O <=> ammonium + beta-D-fructofuranose 6-phosphate in the system. glucosamine 6-phosphate isomerase;glucosamine-6-phosphate deaminase (EC 3.5.99.6), encoded by YP_536352.1.

chitin derivatives degradation
- alpha-D-glucosamine 6-phosphate + H2O <=> ammonium + beta-D-fructofuranose 6-phosphate in the system. glucosamine 6-phosphate isomerase;glucosamine-6-phosphate deaminase (EC 3.5.99.6), encoded by YP_536352.1.
- N-Acetyl-D-glucosamine 6-phosphate + H2O => acetate + D-Glucosamine phosphate in the system. N-acetylglucosamine-6-phosphate deacetylase (EC 3.5.1.25), encoded by YP_536353.1.

GDP-glucose biosynthesis
- ATP + D-Glucose => ADP + D-glucose-6-phosphate + H+ in the system. glucokinase;alpha-D-glucopyranose 6-kinase;ATP:D-glucose 6-phosphotransferase;hexokinase (EC 2.7.1.1, 2.7.1.2), encoded by YP_535444.1 or YP_536824.1.
- alpha-D-glucopyranose 1-phosphate <=> D-glucose-6-phosphate in the system. phosphoglucomutase;alpha-phosphoglucomutase (EC 5.4.2.2), encoded by YP_536067.1.

glucose and glucose-1-phosphate degradation
- ATP + D-Glucose => ADP + D-glucose-6-phosphate + H+ in the system. glucokinase;alpha-D-glucopyranose 6-kinase;ATP:D-glucose 6-phosphotransferase;hexokinase (EC 2.7.1.1, 2.7.1.2), encoded by YP_535444.1 or YP_536824.1.
- alpha-D-glucopyranose 1-phosphate <=> D-glucose-6-phosphate in the system. phosphoglucomutase;alpha-phosphoglucomutase (EC 5.4.2.2), encoded by YP_536067.1.

glycogen degradation I
- ATP + D-Glucose => ADP + D-glucose-6-phosphate + H+ in the system. glucokinase;alpha-D-glucopyranose 6-kinase;ATP:D-glucose 6-phosphotransferase;hexokinase (EC 2.7.1.1, 2.7.1.2), encoded by YP_535444.1 or YP_536824.1.
- alpha-D-glucopyranose 1-phosphate <=> D-glucose-6-phosphate in the system. phosphoglucomutase;alpha-phosphoglucomutase (EC 5.4.2.2), encoded by YP_536067.1.

trehalose degradation I (low osmolarity)
- alpha,alpha-trehalose 6-phosphate + H2O => D-glucose-6-phosphate + D-Glucose in the system. trehalose-6-phosphate hydrolase (EC 3.2.1.93), encoded by YP_536401.1 or YP_536597.1.
- ATP + D-Glucose => ADP + D-glucose-6-phosphate + H+ in the system. glucokinase;alpha-D-glucopyranose 6-kinase;ATP:D-glucose 6-phosphotransferase;hexokinase (EC 2.7.1.1, 2.7.1.2), encoded by YP_535444.1 or YP_536824.1.

trehalose degradation II (cytosolic)
- ATP + D-Glucose => ADP + D-glucose-6-phosphate + H+ in the system. glucokinase;alpha-D-glucopyranose 6-kinase;ATP:D-glucose 6-phosphotransferase;hexokinase (EC 2.7.1.1, 2.7.1.2), encoded by YP_535444.1 or YP_536824.1.

trehalose degradation IV
- ATP + D-Glucose => ADP + D-glucose-6-phosphate + H+ in the system. glucokinase;alpha-D-glucopyranose 6-kinase;ATP:D-glucose 6-phosphotransferase;hexokinase (EC 2.7.1.1, 2.7.1.2), encoded by YP_535444.1 or YP_536824.1.
- beta-D-glucopyranose 1-phosphate <=> beta-D-glucose 6-phosphate in the system. beta-phosphoglucomutase (EC 5.4.2.6), encoded by YP_536169.1.

trehalose degradation V
- ATP + D-Glucose => ADP + D-glucose-6-phosphate + H+ in the system. glucokinase;alpha-D-glucopyranose 6-kinase;ATP:D-glucose 6-phosphotransferase;hexokinase (EC 2.7.1.1, 2.7.1.2), encoded by YP_535444.1 or YP_536824.1.
- alpha-D-glucopyranose 1-phosphate <=> D-glucose-6-phosphate in the system. phosphoglucomutase;alpha-phosphoglucomutase (EC 5.4.2.2), encoded by YP_536067.1.

UDP-alpha-D-glucose biosynthesis I
- alpha-D-glucopyranose 1-phosphate + H+ + UTP <=> UDP-alpha-D-glucose + diphosphate in the system. UTP-glucose-1-phosphate uridylyltransferase;UTP--glucose-1-phosphate uridylyltransferase;UDP-glucose pyrophosphorylase;UTPmdashglucose-1-phosphate uridylyltransferase;UTP:glucose-1-phosphate uridylyltransferase;UDP-galactose/glucose pyrophosphorylase;UDP-D-glucose pyrophosphorylase (EC 2.7.7.64, 2.7.7.9), encoded by YP_536158.1. PMID 16829585.
- alpha-D-glucopyranose 1-phosphate <=> D-glucose-6-phosphate in the system. phosphoglucomutase;alpha-phosphoglucomutase (EC 5.4.2.2), encoded by YP_536067.1.

glycogen biosynthesis I (from ADP-D-Glucose)
- ATP + alpha-D-glucopyranose 1-phosphate + H+ => ADP-alpha-D-glucose + diphosphate in the system. ADP-glucose pyrophosphorylase;glucose 1-phosphate adenylyltransferase;glucose-1-phosphate adenylyltransferase (EC 2.7.7.27), encoded by YP_536183.1.
- alpha-D-glucopyranose 1-phosphate <=> D-glucose-6-phosphate in the system. phosphoglucomutase;alpha-phosphoglucomutase (EC 5.4.2.2), encoded by YP_536067.1.

NAD/NADP-NADH/NADPH cytosolic interconversion (yeast)
- D-glucose-6-phosphate + NADP+ => 6-phospho D-glucono-1,5-lactone + NADPH + H+ in the system. glucose-6-phosphate dehydrogenase;glucose-6-phosphate 1-dehydrogenase;NADP+-dependent glucose-6-phosphate dehydrogenase (EC 1.1.1.49), encoded by YP_535355.1.

formaldehyde oxidation I
- D-glucose-6-phosphate + NADP+ => 6-phospho D-glucono-1,5-lactone + NADPH + H+ in the system. glucose-6-phosphate dehydrogenase;glucose-6-phosphate 1-dehydrogenase;NADP+-dependent glucose-6-phosphate dehydrogenase (EC 1.1.1.49), encoded by YP_535355.1.
- D-glucose-6-phosphate <=> beta-D-fructofuranose 6-phosphate in the system. phosphohexose isomerase;phosphoglucose isomerase;glucose-6-phosphate isomerase;Glucose-6-phosphate isomerase;glucose 6-phosphate isomerase (EC 5.3.1.9), encoded by YP_535356.1.

pentose phosphate pathway (oxidative branch) I
- D-glucose-6-phosphate + NADP+ => 6-phospho D-glucono-1,5-lactone + NADPH + H+ in the system. glucose-6-phosphate dehydrogenase;glucose-6-phosphate 1-dehydrogenase;NADP+-dependent glucose-6-phosphate dehydrogenase (EC 1.1.1.49), encoded by YP_535355.1.
- D-gluconate 6-phosphate + NADP+ => CO2 + NADPH + D-ribulose 5-phosphate in the system. 6-phosphogluconate dehydrogenase, decarboxylating;6-phosphogluconate dehydrogenase (decarboxylating) (EC 1.1.1.44), encoded by YP_535538.1.

superpathway of glycolysis and the Entner-Doudoroff pathway
- D-glucose-6-phosphate + NADP+ => 6-phospho D-glucono-1,5-lactone + NADPH + H+ in the system. glucose-6-phosphate dehydrogenase;glucose-6-phosphate 1-dehydrogenase;NADP+-dependent glucose-6-phosphate dehydrogenase (EC 1.1.1.49), encoded by YP_535355.1.

Escherichia coli serotype O86 O-antigen biosynthesis
- di-trans,octa-cis-undecaprenyl phosphate + UDP-N-acetyl-alpha-D-glucosamine => N-acetyl-alpha-D-glucosaminyldiphospho-ditrans,octacis-undecaprenol + UMP in the system. undecaprenyl-phosphate N-acetylglucosaminyl 1-phosphate transferase;UDP-N-acetylglucosaminemdashundecaprenyl-phosphate N-acetylglucosaminephosphotransferase (EC 2.7.8.33), encoded by YP_536099.1.

Escherichia coli serotype O9a O-antigen biosynthesis
- di-trans,octa-cis-undecaprenyl phosphate + UDP-N-acetyl-alpha-D-glucosamine => N-acetyl-alpha-D-glucosaminyldiphospho-ditrans,octacis-undecaprenol + UMP in the system. undecaprenyl-phosphate N-acetylglucosaminyl 1-phosphate transferase;UDP-N-acetylglucosaminemdashundecaprenyl-phosphate N-acetylglucosaminephosphotransferase (EC 2.7.8.33), encoded by YP_536099.1.

beta-D-galactosaminyl-(1rarr3)-N-acetyl-alpha-D-galactosamine biosynthesis
- di-trans,octa-cis-undecaprenyl phosphate + UDP-N-acetyl-alpha-D-glucosamine => N-acetyl-alpha-D-glucosaminyldiphospho-ditrans,octacis-undecaprenol + UMP in the system. undecaprenyl-phosphate N-acetylglucosaminyl 1-phosphate transferase;UDP-N-acetylglucosaminemdashundecaprenyl-phosphate N-acetylglucosaminephosphotransferase (EC 2.7.8.33), encoded by YP_536099.1.

enterobacterial common antigen biosynthesis
- di-trans,octa-cis-undecaprenyl phosphate + UDP-N-acetyl-alpha-D-glucosamine => N-acetyl-alpha-D-glucosaminyldiphospho-ditrans,octacis-undecaprenol + UMP in the system. undecaprenyl-phosphate N-acetylglucosaminyl 1-phosphate transferase;UDP-N-acetylglucosaminemdashundecaprenyl-phosphate N-acetylglucosaminephosphotransferase (EC 2.7.8.33), encoded by YP_536099.1.

2-O-alpha-mannosyl-D-glycerate degradation
- ATP + (R)-glycerate => 2-phospho-D-glycerate + ADP + H+ in the system. glycerate 2-kinase (EC 2.7.1.165), encoded by YP_536592.1.

D-galactarate degradation I
- NADH-P-OR-NOP + H+ + tartronate semialdehyde => (R)-glycerate + NAD(P)+ in the system. tartronate semialdehyde reductase (EC 1.1.1.60), encoded by YP_534916.1.
- ATP + (R)-glycerate => 2-phospho-D-glycerate + ADP + H+ in the system. glycerate 2-kinase (EC 2.7.1.165), encoded by YP_536592.1.

D-glucarate degradation I
- NADH-P-OR-NOP + H+ + tartronate semialdehyde => (R)-glycerate + NAD(P)+ in the system. tartronate semialdehyde reductase (EC 1.1.1.60), encoded by YP_534916.1.
- ATP + (R)-glycerate => 2-phospho-D-glycerate + ADP + H+ in the system. glycerate 2-kinase (EC 2.7.1.165), encoded by YP_536592.1.

glycolate and glyoxylate degradation I
- ATP + (R)-glycerate => 2-phospho-D-glycerate + ADP + H+ in the system. glycerate 2-kinase (EC 2.7.1.165), encoded by YP_536592.1.

tetrahydrofolate salvage from 5,10-methenyltetrahydrofolate
- 5-10-METHENYL-THF-GLU-N + H2O <=> FORMYL-THF-GLU-N + H+ in the system. methenyl tetrahydrofolate cyclohydrolase;methenyltetrahydrofolate cyclohydrolase;5,10-methenyltetrahydrofolate 5-hydrolase (decyclizing);5,10-methenyl-tetrahydropteroyl-[gamma-Glu] 5-hydrolase (decyclizing) (EC 3.5.4.9), encoded by YP_535425.1.
- N1-(5-phospho-beta-D-ribosyl)glycinamide + FORMYL-THF-GLU-N <=> N2-formyl-N1-(5-phospho-beta-D-ribosyl)glycinamide + H+ + H4PteGlun in the system. phosphoribosylglycinamide formyltransferase (EC 2.1.2.2), encoded by YP_535561.1 or YP_535562.1.

O-antigen building blocks biosynthesis (E. coli)
- UDP-alpha-D-galactose <=> UDP-alpha-D-galactofuranose in the system. UDP-galactopyranose mutase (EC 5.4.99.9), encoded by YP_536435.1.

UDP-alpha-D-galactofuranose biosynthesis
- UDP-alpha-D-galactose <=> UDP-alpha-D-galactofuranose in the system. UDP-galactopyranose mutase (EC 5.4.99.9), encoded by YP_536435.1.

mycolyl-arabinogalactan-peptidoglycan complex biosynthesis
- UDP-alpha-D-glucose <=> UDP-alpha-D-galactose in the system. UDP-glucose 4-epimerase;UDP-galactose 4-epimerase;UDP-D-glucose/UDP-D-galactose 4-epimerase;UDP-glucose-4-epimerase (EC 5.1.3.2), encoded by YP_535275.1 or YP_536394.1.
- UDP-alpha-D-galactose <=> UDP-alpha-D-galactofuranose in the system. UDP-galactopyranose mutase (EC 5.4.99.9), encoded by YP_536435.1.

superpathway of UDP-glucose-derived O-antigen building blocks biosynthesis
- UDP-alpha-D-glucose <=> UDP-alpha-D-galactose in the system. UDP-glucose 4-epimerase;UDP-galactose 4-epimerase;UDP-D-glucose/UDP-D-galactose 4-epimerase;UDP-glucose-4-epimerase (EC 5.1.3.2), encoded by YP_535275.1 or YP_536394.1.
- UDP-alpha-D-galactose <=> UDP-alpha-D-galactofuranose in the system. UDP-galactopyranose mutase (EC 5.4.99.9), encoded by YP_536435.1.

D-galactose detoxification
- alpha-D-galactopyranose + ATP <=> ADP + alpha-D-galactose 1-phosphate + H+ in the system. galactokinase (EC 2.7.1.6), encoded by YP_535274.1.
- UDP-alpha-D-glucose <=> UDP-alpha-D-galactose in the system. UDP-glucose 4-epimerase;UDP-galactose 4-epimerase;UDP-D-glucose/UDP-D-galactose 4-epimerase;UDP-glucose-4-epimerase (EC 5.1.3.2), encoded by YP_535275.1 or YP_536394.1.

TCA cycle I (prokaryotic)
- (S)-malate <=> fumarate + H2O in the system. fumarase;fumarate hydratase;fumarase C;fumarase A;fumarase B (EC 4.2.1.2), encoded by YP_536215.1.

TCA cycle II (plants and fungi)
- (S)-malate <=> fumarate + H2O in the system. fumarase;fumarate hydratase;fumarase C;fumarase A;fumarase B (EC 4.2.1.2), encoded by YP_536215.1.

TCA cycle III (animals)
- (S)-malate <=> fumarate + H2O in the system. fumarase;fumarate hydratase;fumarase C;fumarase A;fumarase B (EC 4.2.1.2), encoded by YP_536215.1.

TCA cycle IV (2-oxoglutarate decarboxylase)
- (S)-malate <=> fumarate + H2O in the system. fumarase;fumarate hydratase;fumarase C;fumarase A;fumarase B (EC 4.2.1.2), encoded by YP_536215.1.
- NADP+ + succinate semialdehyde + H2O => NADPH + 2 H+ + succinate in the system. NADP+-dependent succinate-semialdehyde dehydrogenase;succinate semialdehyde dehydrogenase;succinate-semialdehyde dehydrogenase (NADP+) (EC 1.2.1.79), encoded by YP_536188.1.

TCA cycle V (2-oxoglutarate:ferredoxin oxidoreductase)
- (S)-malate <=> fumarate + H2O in the system. fumarase;fumarate hydratase;fumarase C;fumarase A;fumarase B (EC 4.2.1.2), encoded by YP_536215.1.

TCA cycle VII (acetate-producers)
- (S)-malate <=> fumarate + H2O in the system. fumarase;fumarate hydratase;fumarase C;fumarase A;fumarase B (EC 4.2.1.2), encoded by YP_536215.1.

TCA cycle VIII (helicobacter)
- (S)-malate <=> fumarate + H2O in the system. fumarase;fumarate hydratase;fumarase C;fumarase A;fumarase B (EC 4.2.1.2), encoded by YP_536215.1.

anaerobic energy metabolism (invertebrates, mitochondrial)
- (S)-malate <=> fumarate + H2O in the system. fumarase;fumarate hydratase;fumarase C;fumarase A;fumarase B (EC 4.2.1.2), encoded by YP_536215.1.
- coenzyme A + NAD+ + pyruvate => acetyl-CoA + CO2 + NADH in the system. pyruvate dehydrogenase, encoded by YP_163747.1 or YP_535051.1.

incomplete reductive TCA cycle
- (S)-malate <=> fumarate + H2O in the system. fumarase;fumarate hydratase;fumarase C;fumarase A;fumarase B (EC 4.2.1.2), encoded by YP_536215.1.
- ATP + hydrogencarbonate + pyruvate => ADP + oxaloacetate + H+ + phosphate in the system. pyruvate carboxylase (EC 6.4.1.1), encoded by YP_535551.1.

methylaspartate cycle
- (S)-malate <=> fumarate + H2O in the system. fumarase;fumarate hydratase;fumarase C;fumarase A;fumarase B (EC 4.2.1.2), encoded by YP_536215.1.

pyruvate fermentation to propanoate I
- (S)-malate <=> fumarate + H2O in the system. fumarase;fumarate hydratase;fumarase C;fumarase A;fumarase B (EC 4.2.1.2), encoded by YP_536215.1.

reductive TCA cycle I
- (S)-malate <=> fumarate + H2O in the system. fumarase;fumarate hydratase;fumarase C;fumarase A;fumarase B (EC 4.2.1.2), encoded by YP_536215.1.

reductive TCA cycle II
- (S)-malate <=> fumarate + H2O in the system. fumarase;fumarate hydratase;fumarase C;fumarase A;fumarase B (EC 4.2.1.2), encoded by YP_536215.1.

superpathway of glyoxylate cycle and fatty acid degradation
- (S)-malate <=> fumarate + H2O in the system. fumarase;fumarate hydratase;fumarase C;fumarase A;fumarase B (EC 4.2.1.2), encoded by YP_536215.1.

Lipid A-core biosynthesis (E. coli K-12)
- UDP-alpha-D-galactose + glucosyl-(heptosyl)3-Kdo2-lipid A-bisphosphate => galactosyl-glucosyl-(heptosyl)3-Kdo2-lipid A-bisphosphate + H+ + UDP in the system. lipopolysaccharide 1,6-galactosyltransferase (EC 2.4.1.44), encoded by YP_536411.1.

D-sorbitol degradation I
- ATP + beta-D-fructofuranose => ADP + beta-D-fructofuranose 6-phosphate + H+ in the system. fructokinase;ATP:D-fructose 6-phosphotransferase;manno(fructo)kinase (EC 2.7.1.4), encoded by YP_536348.1.

mannitol cycle
- ATP + beta-D-fructofuranose => ADP + beta-D-fructofuranose 6-phosphate + H+ in the system. fructokinase;ATP:D-fructose 6-phosphotransferase;manno(fructo)kinase (EC 2.7.1.4), encoded by YP_536348.1.
- D-mannitol 1-phosphate + NAD+ <=> beta-D-fructofuranose 6-phosphate + NADH + H+ in the system. mannitol-1-phosphate 5-dehydrogenase (EC 1.1.1.17), encoded by YP_536503.1. PMID 9309770.

sucrose degradation VII (sucrose 3-dehydrogenase)
- ATP + beta-D-fructofuranose => ADP + beta-D-fructofuranose 6-phosphate + H+ in the system. fructokinase;ATP:D-fructose 6-phosphotransferase;manno(fructo)kinase (EC 2.7.1.4), encoded by YP_536348.1.

methyl phomopsenoate biosynthesis
- isopentenyl diphosphate + geranyl diphosphate => (2E,6E)-farnesyl diphosphate + diphosphate in the system. farnesyl diphosphate synthase;omega,E,E-farnesyl diphosphate synthase;farnesyl pyrophosphate synthase (EC 2.5.1.10), encoded by YP_535428.1.

methylglyoxal degradation III
- methylglyoxal + NADPH + H+ => acetol + NADP+ in the system. methylglyoxal reductase, encoded by YP_535216.1.
- NAD+ + (S)-propane-1,2-diol <=> acetol + NADH + H+ in the system. L-1,2-propanediol dehydrogenase;L-1,2-propanediol reductase, encoded by YP_534934.1.

putrescine degradation II
- 4-(gamma-L-glutamylamino)butanoate + H2O => 4-aminobutanoate + L-glutamate in the system. gamma-glutamyl-gamma-aminobutyrate hydrolase (EC 3.5.1.94), encoded by YP_534960.1.